AGORA 1.03 Edwardsiella tarda ATCC 23685: Citric acid cycle
Organism: Edwardsiella tarda ATCC 23685
21 reactions and 23 genes.

1. Aconitase (ACONT), EC 4.2.1.3
   Citrate <-> Isocitrate  (cytosol)
   Genes: 500638.3.peg.2050

2. aconitase (half-reaction B, Isocitrate hydro-lyase) (ACONTb), EC 4.2.1.3
   cis-Aconitate + H2O <-> Isocitrate  (cytosol)
   Genes: 500638.3.peg.2050

3. Isocitrate Dehydrogenase (NADP) (ICDHy)
   Isocitrate + NADP+ -> 2-Oxoglutarate + CO2 + NADPH  (cytosol)
   Genes: 500638.3.peg.1123

4. 2-oxoglutarate dehydrogenase (r0163c)
   2-Oxoglutarate + H+ + Thiamine diphosphate -> 3-Carboxy-1-hydroxypropyl-ThPP + CO2  (cytosol)
   Genes: 500638.3.peg.1742

5. 3-Carboxy-1-hydroxypropyl-ThPP:lipoamide (3CARLPDH)
   3-Carboxy-1-hydroxypropyl-ThPP + lipoamide <-> S-Succinyldihydrolipoamide + Thiamine diphosphate  (cytosol)
   Genes: 500638.3.peg.1742

6. aconitase (half-reaction A, Citrate hydro-lyase) (ACONTa), EC 4.2.1.3
   Citrate <-> cis-Aconitate + H2O  (cytosol)
   Genes: 500638.3.peg.2050

7. Citrate Lyase (CITL), EC 4.1.3.6
   Citrate -> acetate + Oxaloacetate  (cytosol)
   Genes: 500638.3.peg.123 and 500638.3.peg.124 and 500638.3.peg.125

8. Malate Dehydrogenase (MDH), EC 1.1.1.299, 1.1.1.37
   (S)-malate(2-) + NAD+ <-> H+ + NADH + Oxaloacetate  (cytosol)
   Genes: 500638.3.peg.266

9. Oxaloacetate synthase, reversible (OAASr)
   Citrate + CoA + H+ <-> Acetyl-CoA + H2O + Oxaloacetate  (cytosol)
   Genes: 500638.3.peg.1748

10. phosphoenolpyruvate carboxykinase (PPCK), EC 4.1.1.49
   ATP + Oxaloacetate -> ADP + CO2 + Phosphoenolpyruvate  (cytosol)
   Genes: 500638.3.peg.3109

11. succinate dehyrdogenase (SUCD4)
   FADH2 + Ubiquinone-8 <-> FAD + Ubiquinol-8  (cytosol)
   Genes: (500638.3.peg.1744 and 500638.3.peg.1745 and 500638.3.peg.1746 and 500638.3.peg.1747) or (500638.3.peg.217 and 500638.3.peg.218)

12. fumarate reductase (FRD2)
   Fumarate + Menaquinol 8 -> Menaquinone 8 + Succinate  (cytosol)
   Genes: 500638.3.peg.1744 and 500638.3.peg.1745 and 500638.3.peg.1746 and 500638.3.peg.1747 and 500638.3.peg.215 and 500638.3.peg.216 and 500638.3.peg.217 and 500638.3.peg.218

13. succinate dehydrogenase (irreversible) (menaquinone8) (SUCDimq)
   Menaquinone 8 + Succinate -> Fumarate + Menaquinol 8  (cytosol)
   Genes: (500638.3.peg.1744 and 500638.3.peg.1745 and 500638.3.peg.1746 and 500638.3.peg.1747) or (500638.3.peg.215 and 500638.3.peg.216 and 500638.3.peg.217 and 500638.3.peg.218)

14. fumarate reductase (FRD3), EC 1.3.99.1
   2-Demethylmenaquinol 8 + Fumarate -> 2-Demethylmenaquinone 8 + Succinate  (cytosol)
   Genes: 500638.3.peg.1744 and 500638.3.peg.1745 and 500638.3.peg.1746 and 500638.3.peg.1747 and 500638.3.peg.215 and 500638.3.peg.216 and 500638.3.peg.217 and 500638.3.peg.218

15. succinate dehydrogenase (SUCD1), EC 1.3.5.1
   FAD + Succinate <-> FADH2 + Fumarate  (cytosol)
   Genes: (500638.3.peg.1744 and 500638.3.peg.1745 and 500638.3.peg.1746 and 500638.3.peg.1747) or (500638.3.peg.215 and 500638.3.peg.216 and 500638.3.peg.217 and 500638.3.peg.218)

16. fumarate reductase (FRD7)
   Fumarate + Ubiquinol-8 -> Ubiquinone-8 + Succinate  (cytosol)

17. succinate dehydrogenase (irreversible) (SUCDi)
   Ubiquinone-8 + Succinate -> Fumarate + Ubiquinol-8  (cytosol)
   Genes: (500638.3.peg.1744 and 500638.3.peg.1745 and 500638.3.peg.1746 and 500638.3.peg.1747) or (500638.3.peg.215 and 500638.3.peg.216 and 500638.3.peg.217 and 500638.3.peg.218)

18. Fumarase (FUM), EC 4.2.1.2
   Fumarate + H2O <-> (S)-malate(2-)  (cytosol)
   Genes: 500638.3.peg.1044 or 500638.3.peg.1190

19. malic enzyme (NAD) (ME1), EC 1.1.1.38, 1.1.1.39
   (S)-malate(2-) + NAD+ -> CO2 + NADH + pyruvate  (cytosol)
   Genes: 500638.3.peg.2144

20. succinyl-CoA synthetase (ADP-forming) (SUCOAS), EC 6.2.1.5
   ATP + CoA + Succinate <-> ADP + phosphate + Succinyl-CoA  (cytosol)
   Genes: 500638.3.peg.1739 and 500638.3.peg.1740

21. succinyl-CoA:enzyme N6-(dihydrolipoyl)lysine S-succinyltransferase, irreversible (r0556ci)
   dihydrolipoamide + Succinyl-CoA -> S-Succinyldihydrolipoamide + CoA  (cytosol)
   Genes: 500638.3.peg.1741

Genes: 500638.3.peg.1742, 500638.3.peg.2050, 500638.3.peg.123, 500638.3.peg.124, 500638.3.peg.125, 500638.3.peg.1744, 500638.3.peg.1745, 500638.3.peg.1746, 500638.3.peg.1747, 500638.3.peg.215, 500638.3.peg.216, 500638.3.peg.217, 500638.3.peg.218, 500638.3.peg.1044, 500638.3.peg.1190, 500638.3.peg.1123, 500638.3.peg.266, 500638.3.peg.2144, 500638.3.peg.1748, 500638.3.peg.3109, 500638.3.peg.1739, 500638.3.peg.1740, 500638.3.peg.1741